AGORA2 Escherichia coli EC1848: Others
Organism: Escherichia coli EC1848
6 reactions and 8 genes.

1. Carnityl-CoA dehydratse, EC 4.2.1.149
   L-Carnitinyl-CoA ⇌ crotonobetainyl-CoA + Water  (cytosol)
   Genes: WP_001303785.1 or BC05_RS23815

2. 2,3-dihydroxybenzoate adenylate synthase, EC 2.7.7.58
   2,3-Dihydroxybenzoate + ATP + proton → (2,3-Dihydroxybenzoyl)adenylate + Diphosphate  (cytosol)
   Genes: BC05_RS21010

3. Protein arginine iminohydrolase
   L-Arginyl-Protein + Water + proton ⇌ Ammonium + Protein L-citrulline  (cytosol)
   Genes: BC05_RS21340

4. NADPH protein-disulfide oxidoreductase
   Nicotinamide adenine dinucleotide phosphate + Protein dithiol ⇌ proton + Nicotinamide adenine dinucleotide phosphate - reduced + Protein disulfide  (cytosol)
   Genes: BC05_RS00550

5. triphosphoribosyl-dephospho-CoA synthase
   ATP + Dephospho-CoA + proton ⇌ Adenine + 2-(5-triphosphoribosyl)-3-dephospho-CoA  (cytosol)
   Genes: WP_001295473.1 or BC05_RS08745

6. Peptide-methionine thioredoxin-disulfide S-oxidoreductase
   Water + Peptide-L-methionine + Oxidized thioredoxin ⇌ Peptide-L-methionine (R)-S-oxide + Reduced thioredoxin  (cytosol)
   Genes: BC05_RS13355

Genes: WP_001303785.1, BC05_RS23815, BC05_RS21010, BC05_RS21340, BC05_RS00550, WP_001295473.1, BC05_RS08745, BC05_RS13355